Cardiolipin Biosynthesis CL(18:1(11Z)/16:0/18:2(9Z,12Z)/18:1(11Z)) (SMP0069895, PW070909)

Organism: Mus musculus
Category: Metabolite Pathway / Metabolic
Propagated by homology from SMP0028437

Summary:
Cardiolipin (CL) is an important component of the inner mitochondrial membrane where it constitutes about 20% of the total lipid composition. It is essential for the optimal function of numerous enzymes that are involved in mitochondrial energy metabolism (Wikipedia). Cardiolipin biosynthesis occurs mainly in the mitochondria, but there also exists an alternative synthesis route for CDP-diacylglycerol that takes place in the endoplasmic reticulum. This second route may supplement this pathway. All membrane-localized enzymes are coloured dark green in the image. First, dihydroxyacetone phosphate (or glycerone phosphate) from glycolysis is used by the cytosolic enzyme glycerol-3-phosphate dehydrogenase [NAD(+)] to synthesize sn-glycerol 3-phosphate. Second, the mitochondrial outer membrane enzyme glycerol-3-phosphate acyltransferase esterifies an acyl-group to the sn-1 position of sn-glycerol 3-phosphate to form 1-acyl-sn-glycerol 3-phosphate (lysophosphatidic acid or LPA). Third, the enzyme 1-acyl-sn-glycerol-3-phosphate acyltransferase converts LPA into phosphatidic acid (PA or 1,2-diacyl-sn-glycerol 3-phosphate) by esterifying an acyl-group to the sn-2 position of the glycerol backbone. PA is then transferred to the inner mitochondrial membrane to continue cardiolipin synthesis. Fourth, magnesium-dependent phosphatidate cytidylyltransferase catalyzes the conversion of PA into CDP-diacylglycerol. Fifth, CDP-diacylglycerol--glycerol-3-phosphate 3-phosphatidyltransferase synthesizes phosphatidylglycerophosphate (PGP). Sixth, phosphatidylglycerophosphatase and protein-tyrosine phosphatase dephosphorylates PGP to form phosphatidylglycerol (PG). Last, cardiolipin synthase catalyzes the synthesis of cardiolipin by transferring a phosphatidyl group from a second CDP-diacylglycerol to PG. It requires a divalent metal cation cofactor.

Steps:
1. NADH + Dihydroxyacetone phosphate + Hydrogen Ion => NAD + Glycerol 3-phosphate; catalysed by Glycerol-3-phosphate dehydrogenase [NAD(+)], cytoplasmic (Gpd1)
2. Glycerol 3-phosphate + cis-Vaccenoyl-CoA => Coenzyme A + LPA(18:1(11Z)/0:0); catalysed by Glycerol-3-phosphate acyltransferase 1, mitochondrial (Gpam)
3. Palmityl-CoA + LPA(18:1(11Z)/0:0) => Coenzyme A + PA(18:1(11Z)/16:0); catalysed by 1-acyl-sn-glycerol-3-phosphate acyltransferase epsilon (Agpat5)
4. Transport: PA(18:1(11Z)/16:0) [Mitochondrial Outer Membrane] => PA(18:1(11Z)/16:0) [Mitochondrial Inner Membrane]
5. Cytidine triphosphate + PA(18:1(11Z)/16:0) => CDP-DG(18:1(11Z)/16:0) + Pyrophosphate; catalysed by Phosphatidate cytidylyltransferase 2 (Cds2); EC 2.7.7.41
6. CDP-DG(18:1(11Z)/16:0) + Glycerol 3-phosphate => Cytidine monophosphate + PGP(18:1(11Z)/16:0); catalysed by CDP-diacylglycerol--glycerol-3-phosphate 3-phosphatidyltransferase, mitochondrial (Pgs1); EC 2.7.8.5
7. Water + PGP(18:1(11Z)/16:0) => PG(18:1(11Z)/16:0) + Phosphate; catalysed by Phosphatidylglycerophosphatase and protein-tyrosine phosphatase 1 (Ptpmt1)
8. PG(18:1(11Z)/16:0) + CDP-DG(18:2(9Z,12Z)/18:1(11Z)) => Cytidine monophosphate + CL(18:1(11Z)/16:0/18:2(9Z,12Z)/18:1(11Z)); catalysed by Cardiolipin synthase (CMP-forming) (Crls1)

Linked pathways:
Glycolysis via Dihydroxyacetone phosphate

Proteins:
Glycerol-3-phosphate acyltransferase 1, mitochondrial (Gpam, Q61586); Phosphatidylglycerophosphatase and protein-tyrosine phosphatase 1 (Ptpmt1, Q66GT5); CDP-diacylglycerol--glycerol-3-phosphate 3-phosphatidyltransferase, mitochondrial (Pgs1, Q8BHF7); Phosphatidate cytidylyltransferase 2 (Cds2, Q99L43); 1-acyl-sn-glycerol-3-phosphate acyltransferase epsilon (Agpat5, Q9D1E8); Cardiolipin synthase (CMP-forming) (Crls1, Q80ZM8); Glycerol-3-phosphate dehydrogenase [NAD(+)], cytoplasmic (Gpd1, P13707)

Metabolites:
CDP-DG(18:1(11Z)/16:0); CDP-DG(18:2(9Z,12Z)/18:1(11Z)); CL(18:1(11Z)/16:0/18:2(9Z,12Z)/18:1(11Z)); Coenzyme A; Cytidine monophosphate; Cytidine triphosphate; Dihydroxyacetone phosphate; Glycerol 3-phosphate; Hydrogen Ion; LPA(18:1(11Z)/0:0); NAD; NADH; PA(18:1(11Z)/16:0); PG(18:1(11Z)/16:0); PGP(18:1(11Z)/16:0); Palmityl-CoA; Phosphate; Pyrophosphate; Water; cis-Vaccenoyl-CoA

References:
PMID 22409430